AC (cumbof/muODE): fatty acid beta-oxidation I
Organism: an organism or community that the file does not name
60 reactions and 3 genes.

1. Succinyl-CoA:acetyl-CoA C-acyltransferase (rxn00598_c0), EC 2.3.1.16, 2.3.1.9
   CoA + 3-Oxoadipyl-CoA => Acetyl-CoA + Succinyl-CoA  (cytosol)
   Genes: CP102254_1_2108
   KEGG R00829; MetaNetX MNXR94967

2. acetyl-CoA:propanoyl-CoA 2-C-acetyltransferase (rxn00676_c0), EC 2.3.1.16, 2.3.1.9
   Acetyl-CoA + Propionyl-CoA <=> CoA + 2-Methylacetoacetyl-CoA  (cytosol)
   Genes: CP102254_1_2108
   KEGG R00927; MetaNetX MNXR95195

3. butanoyl-CoA:acetyl-CoA C-butanoyltransferase (rxn00874_c0), EC 2.3.1.16, 2.3.1.9
   Acetyl-CoA + Butyryl-CoA <=> CoA + 3-Oxohexanoyl-CoA  (cytosol)
   Genes: CP102254_1_2108
   KEGG R01177; MetaNetX MNXR95196

4. (S)-Hydroxyhexanoyl-CoA:NAD+ oxidoreductase (rxn03249_c0), EC 1.1.1.35
   NAD + (S)-Hydroxyhexanoyl-CoA <=> H+ + NADH + 3-Oxohexanoyl-CoA  (cytosol)
   Genes: CP102254_1_2106
   KEGG R04748; MetaNetX MNXR100543

5. Octanoyl-CoA:acetyl-CoA C-acyltransferase (rxn02680_c0), EC 2.3.1.16, 2.3.1.9
   Acetyl-CoA + Octanoyl-CoA <=> CoA + 3-Oxodecanoyl-CoA  (cytosol)
   Genes: CP102254_1_2108
   KEGG R03778; MetaNetX MNXR95198

6. (S)-Hydroxydecanoyl-CoA:NAD+ oxidoreductase (rxn03244_c0), EC 1.1.1.35
   NAD + (S)-Hydroxydecanoyl-CoA <=> H+ + NADH + 3-Oxodecanoyl-CoA  (cytosol)
   Genes: CP102254_1_2106
   KEGG R04743; MetaNetX MNXR100545

7. myristoyl-CoA:acetylCoA C-myristoyltransferase (rxn02804_c0), EC 2.3.1.16, 2.3.1.9
   Acetyl-CoA + Myristoyl-CoA <=> CoA + 3-Oxopalmitoyl-CoA  (cytosol)
   Genes: CP102254_1_2108
   KEGG R03991; MetaNetX MNXR95203

8. (S)-3-Hydroxyhexadecanoyl-CoA:NAD+ oxidoreductase (rxn03239_c0), EC 1.1.1.35
   NAD + (S)-3-Hydroxyhexadecanoyl-CoA <=> H+ + NADH + 3-Oxopalmitoyl-CoA  (cytosol)
   Genes: CP102254_1_2106
   KEGG R04737; MetaNetX MNXR100548

9. Decanoyl-CoA:acetyl-CoA C-acyltransferase (rxn03243_c0), EC 2.3.1.16, 2.3.1.9
   Acetyl-CoA + Decanoyl-CoA <=> CoA + 3-Oxododecanoyl-CoA  (cytosol)
   Genes: CP102254_1_2108
   KEGG R04742; MetaNetX MNXR95200

10. (S)-3-Hydroxydodecanoyl-CoA:NAD+ oxidoreductase (rxn03242_c0), EC 1.1.1.35
   NAD + (S)-3-Hydroxydodecanoyl-CoA <=> H+ + NADH + 3-Oxododecanoyl-CoA  (cytosol)
   Genes: CP102254_1_2106
   KEGG R04741; MetaNetX MNXR100546

11. Hexanoyl-CoA:acetyl-CoA C-acyltransferase (rxn03248_c0), EC 2.3.1.16, 2.3.1.9
   Acetyl-CoA + Hexanoyl-CoA <=> CoA + 3-Oxooctanoyl-CoA  (cytosol)
   Genes: CP102254_1_2108
   KEGG R04747; MetaNetX MNXR109092

12. (S)-Hydroxyoctanoyl-CoA:NAD+ oxidoreductase (rxn03246_c0), EC 1.1.1.35
   NAD + (S)-Hydroxyoctanoyl-CoA <=> H+ + NADH + 3-Oxooctanoyl-CoA  (cytosol)
   Genes: CP102254_1_2106
   KEGG R04745; MetaNetX MNXR100544

13. rxn03796 (rxn03796_c0), EC 2.3.1.16, 2.3.1.9
   CoA + Benzoyl acetyl-CoA <=> H+ + Acetyl-CoA + Benzoyl-CoA  (cytosol)
   Genes: CP102254_1_2108
   KEGG R05506; MetaNetX MNXR109642

14. Acyl-CoA:acetyl-CoA C-acyltransferase (rxn05831_c0), EC 2.3.1.16, 2.3.1.9
   Acetyl-CoA + Acyl-CoA <=> CoA + 3-Oxoacyl-CoA  (cytosol)
   Genes: CP102254_1_2108
   KEGG R00391; MetaNetX MNXR100928

15. (3S)-3-Hydroxyacyl-CoA:NAD+ oxidoreductase (rxn06037_c0), EC 1.1.1.35
   NAD + (S)-3-Hydroxyacyl-CoA <=> H+ + NADH + 3-Oxoacyl-CoA  (cytosol)
   Genes: CP102254_1_2106
   KEGG R01778; MetaNetX MNXR100551

16. Lauroyl-CoA:acetyl-CoA C-acyltransferase (rxn06510_c0), EC 2.3.1.16, 2.3.1.9
   Acetyl-CoA + Lauroyl-CoA <=> CoA + 3-Oxotetradecanoyl-CoA  (cytosol)
   Genes: CP102254_1_2108
   KEGG R03858; MetaNetX MNXR95201

17. (S)-3-Hydroxytetradecanoyl-CoA:NAD+ oxidoreductase (rxn06777_c0), EC 1.1.1.35
   H+ + NADH + 3-Oxotetradecanoyl-CoA => NAD + (S)-3-Hydroxytetradecanoyl-CoA  (cytosol)
   Genes: CP102254_1_2106
   KEGG R04739; MetaNetX MNXR100547

18. (S)-3-Hydroxytetradecanoyl-CoA hydro-lyase (rxn03241_c0), EC 4.2.1.74
   (S)-3-Hydroxytetradecanoyl-CoA <=> H2O + (2E)-Tetradecenoyl-CoA  (cytosol)
   Genes: CP102254_1_1140
   KEGG R04740; MetaNetX MNXR97891

19. rxn07681 (rxn07681_c0), EC 2.3.1.16, 2.3.1.9
   Acetyl-CoA + OPC6-CoA <=> CoA + 3-Oxo-OPC8-CoA  (cytosol)
   Genes: CP102254_1_2108
   KEGG R07891; MetaNetX MNXR111474

20. rxn07680 (rxn07680_c0), EC 1.1.1.35
   NAD + 3-Hydroxy-OPC8-CoA <=> H+ + NADH + 3-Oxo-OPC8-CoA  (cytosol)
   Genes: CP102254_1_2106
   KEGG R07890; MetaNetX MNXR111473

21. rxn07685 (rxn07685_c0), EC 2.3.1.16, 2.3.1.9
   Acetyl-CoA + OPC4-CoA <=> CoA + 3-Oxo-OPC6-CoA  (cytosol)
   Genes: CP102254_1_2108
   KEGG R07895; MetaNetX MNXR111478

22. rxn07684 (rxn07684_c0), EC 1.1.1.35
   NAD + 3-Hydroxy-OPC6-CoA <=> H+ + NADH + 3-Oxo-OPC6-CoA  (cytosol)
   Genes: CP102254_1_2106
   KEGG R07894; MetaNetX MNXR111477

23. rxn07689 (rxn07689_c0), EC 2.3.1.16, 2.3.1.9
   Acetyl-CoA + (+)-7-Isojasmonic acid CoA <=> CoA + 3-Oxo-OPC4-CoA  (cytosol)
   Genes: CP102254_1_2108
   KEGG R07899; MetaNetX MNXR111482

24. rxn07688 (rxn07688_c0), EC 1.1.1.35
   NAD + 3-Hydroxy-OPC4-CoA <=> H+ + NADH + 3-Oxo-OPC4-CoA  (cytosol)
   Genes: CP102254_1_2106
   KEGG R07898; MetaNetX MNXR111481

25. rxn07727 (rxn07727_c0), EC 2.3.1.16, 2.3.1.9
   Acetyl-CoA + (4Z,7Z,10Z,13Z,16Z,19Z)-Docosahexaenoyl-CoA <=> CoA + (6Z,9Z,12Z,15Z,18Z,21Z)-3-Oxotetracosahexa-6,9,12,15,18,21-enoyl-CoA  (cytosol)
   Genes: CP102254_1_2108
   KEGG R07937; MetaNetX MNXR111520

26. rxn07743 (rxn07743_c0), EC 2.3.1.16, 2.3.1.9
   Acetyl-CoA + (4Z,7Z,10Z,13Z,16Z)-Docosapentaenoyl-CoA <=> CoA + (6Z,9Z,12Z,15Z,18Z)-3-Oxotetracosapenta-6,9,12,15,18-enoyl-CoA  (cytosol)
   Genes: CP102254_1_2108
   KEGG R07953; MetaNetX MNXR111536

27. 7-methyl-3-oxo-6-octenoyl-CoA:acetyl-CoA C-acyltransferase (rxn07880_c0), EC 2.3.1.16, 2.3.1.9
   CoA + 7-Methyl-3-oxo-6-octenoyl-CoA <=> Acetyl-CoA + 5-Methylhex-4-enoyl-CoA  (cytosol)
   Genes: CP102254_1_2108
   KEGG R08091; MetaNetX MNXR111670

28. 3-methylcrotonyl-CoA:acetyl-CoA C-acyltransferase (rxn07884_c0), EC 2.3.1.16, 2.3.1.9
   CoA + 5-Methyl-3-oxo-4-hexenoyl-CoA <=> H+ + Acetyl-CoA + Dimethylacryloyl-CoA  (cytosol)
   Genes: CP102254_1_2108
   KEGG R08095; MetaNetX MNXR111674

29. 3-Hydroxyisopentyl-CoA hydro-lyase (rxn02888_c0), EC 4.2.1.17
   3-Hydroxyisovaleryl-CoA <=> H2O + H+ + Dimethylacryloyl-CoA  (cytosol)
   Genes: CP102254_1_1140
   KEGG R04137; MetaNetX MNXR97882

30. (S)-3-Hydroxybutanoyl-CoA:NAD+ oxidoreductase (rxn01451_c0), EC 1.1.1.35
   NAD + (S)-3-Hydroxybutyryl-CoA <=> H+ + NADH + Acetoacetyl-CoA  (cytosol)
   Genes: CP102254_1_2106
   KEGG R01975; MetaNetX MNXR100541

31. 3-Hydroxypropionyl-CoA hydro-lyase (rxn02181_c0), EC 4.2.1.116
   3-Hydroxypropanoyl-CoA <=> H2O + Acrylyl-CoA  (cytosol)
   Genes: CP102254_1_1140
   KEGG R03045; MetaNetX MNXR100691

32. (S)-3-Hydroxydodecanoyl-CoA hydro-lyase (rxn02911_c0), EC 4.2.1.74
   (S)-3-Hydroxydodecanoyl-CoA <=> H2O + (2E)-Dodecenoyl-CoA  (cytosol)
   Genes: CP102254_1_1140
   KEGG R04170; MetaNetX MNXR97890

33. (2S,3S)-3-Hydroxy-2-methylbutanoyl-CoA hydro-liase (rxn02934_c0), EC 4.2.1.150
   2-methyl-3-hydroxy-butyryl-CoA <=> H2O + Tiglyl-CoA  (cytosol)
   Genes: CP102254_1_1140
   KEGG R04204; MetaNetX MNXR97894

34. Enoyl-CoA-hydratase-1 (rxn13450_c0), EC 4.2.1.17
   H2O + H+ + Tiglyl-CoA <=> 3-Hydroxy-2-methyl-butyryl-CoA  (cytosol)
   Genes: CP102254_1_1140

35. (S)-3-Hydroxyisobutyryl-CoA hydro-lyase (rxn02949_c0), EC 4.2.1.150
   H2O + Methacrylyl-CoA <=> (S)-3-Hydroxyisobutyryl-CoA  (cytosol)
   Genes: CP102254_1_1140
   MetaNetX MNXR97885

36. (S)-3-Hydroxyhexadecanoyl-CoA hydro-lyase (rxn03240_c0), EC 4.2.1.74
   (S)-3-Hydroxyhexadecanoyl-CoA <=> H2O + (2E)-Hexadecenoyl-CoA  (cytosol)
   Genes: CP102254_1_1140
   KEGG R04738; MetaNetX MNXR97892

37. (S)-Hydroxydecanoyl-CoA hydro-lyase (rxn03245_c0), EC 4.2.1.74
   (S)-Hydroxydecanoyl-CoA <=> H2O + (2E)-Decenoyl-CoA  (cytosol)
   Genes: CP102254_1_1140
   KEGG R04744; MetaNetX MNXR97889

38. (S)-Hydroxyoctanoyl-CoA hydro-lyase (rxn03247_c0), EC 4.2.1.74
   (S)-Hydroxyoctanoyl-CoA <=> H2O + (2E)-Octenoyl-CoA  (cytosol)
   Genes: CP102254_1_1140
   KEGG R04746; MetaNetX MNXR97888

39. (S)-Hydroxyhexanoyl-CoA hydro-lyase (rxn03250_c0), EC 4.2.1.74
   (S)-Hydroxyhexanoyl-CoA <=> H2O + (2E)-Hexenoyl-CoA  (cytosol)
   Genes: CP102254_1_1140
   KEGG R04749; MetaNetX MNXR97886

40. 3alpha,7alpha,24-trihydroxy-5beta-cholestanoyl-CoA:NAD+ oxidoreductase (rxn03287_c0), EC 1.1.1.35
   NAD + 3alpha,7alpha,24-Trihydroxy-5beta-cholestanoyl-CoA <=> H+ + NADH + 3alpha,7alpha-Dihydroxy-5beta-24-oxocholestanoyl-CoA  (cytosol)
   Genes: CP102254_1_2106
   KEGG R04810; MetaNetX MNXR109134

41. acetyl-CoA C-acyltransferase, putative / 3-ketoacyl-CoA thiolase, putative (rxn03288_c0), EC 2.3.1.16, 2.3.1.9
   CoA + 3alpha,7alpha-Dihydroxy-5beta-24-oxocholestanoyl-CoA => Propionyl-CoA + Chenodeoxyglycocholoyl-CoA  (cytosol)
   Genes: CP102254_1_2108

42. 3alpha,7alpha,12alpha,24-tetrahydroxy-5beta-cholestanoyl-CoA:NAD+ oxidoreductase (rxn03289_c0), EC 1.1.1.35
   NAD + 3alpha,7alpha,12alpha,24-Tetrahydroxy-5beta-cholestanoyl-CoA <=> H+ + NADH + 3alpha,7alpha,12alpha-Trihydroxy-5beta-24-oxocholestanoyl-CoA  (cytosol)
   Genes: CP102254_1_2106
   KEGG R04812; MetaNetX MNXR109136

43. 3alpha,7alpha,12alpha,24-tetrahydroxy-5beta-cholestanoyl-CoA:NAD+ oxidoreductase (rxn15495_c0), EC 1.1.1.35
   NAD + (24R,25R)-3alpha,7alpha,12alpha,24-Tetrahydroxy-5beta-cholestan-26- oyl-CoA <=> H+ + NADH + 3alpha,7alpha,12alpha-Trihydroxy-5beta-24-oxocholestanoyl-CoA  (cytosol)
   Genes: CP102254_1_2106

44. (3S)-3-Hydroxyacyl-CoA:NAD+ oxidoreductase (rxn03860_c0), EC 1.1.1.35
   NAD + (Hydroxymethylphenyl)succinyl-CoA <=> H+ + NADH + Benzoylsuccinyl-CoA  (cytosol)
   Genes: CP102254_1_2106
   KEGG R05575; MetaNetX MNXR109693

45. cis-2-Methyl-5-isopropylhexa-2,5-dienoyl-CoA hydro-lyase (rxn04274_c0), EC 4.2.1.17
   H2O + cis-2-Methyl-5-isopropylhexa-2,5-dienoyl-CoA <=> 3-Hydroxy-2,6-dimethyl-5-methylene-heptanoyl-CoA  (cytosol)
   Genes: CP102254_1_1140
   KEGG R06411; MetaNetX MNXR110228

46. trans-2-Methyl-5-isopropylhexa-2,5-dienoyl-CoA hydro-lyase (rxn04275_c0), EC 4.2.1.17
   H2O + trans-2-Methyl-5-isopropylhexa-2,5-dienoyl-CoA <=> 3-Hydroxy-2,6-dimethyl-5-methylene-heptanoyl-CoA  (cytosol)
   Genes: CP102254_1_1140
   KEGG R06412; MetaNetX MNXR110229

47. (S)-3-hydroxyacyl-CoA:NAD+ oxidoreductase (rxn04750_c0), EC 1.1.1.35
   H+ + NADH + 3-Oxoadipyl-CoA => NAD + (3S)-3-Hydroxyadipyl-CoA  (cytosol)
   Genes: CP102254_1_2106
   KEGG R06941; MetaNetX MNXR100555

48. (3S)-3-hydroxyacyl-CoA hydro-lyase (rxn04751_c0), EC 4.2.1.17
   H2O + 5-Carboxy-2-pentenoyl-CoA <=> H+ + (3S)-3-Hydroxyadipyl-CoA  (cytosol)
   Genes: CP102254_1_1140
   MetaNetX MNXR110666

49. (3S)-3-Hydroxyacyl-CoA hydro-lyase (rxn06216_c0), EC 4.2.1.74
   (S)-3-Hydroxyacyl-CoA <=> H2O + trans-2-Enoyl-CoA  (cytosol)
   Genes: CP102254_1_1140
   KEGG R02685; MetaNetX MNXR107667

50. (3R)-3-Hydroxyacyl-CoA hydro-lyase (rxn06347_c0), EC 4.2.1.17
   (R)-3-Hydroxyacyl-CoA <=> H2O + cis-2,3-Dehydroacyl-CoA  (cytosol)
   Genes: CP102254_1_1140
   KEGG R03224; MetaNetX MNXR108030

51. rxn07679 (rxn07679_c0), EC 4.2.1.74
   3-Hydroxy-OPC8-CoA <=> H2O + trans-2-Enoyl-OPC8-CoA  (cytosol)
   Genes: CP102254_1_1140
   KEGG R07889; MetaNetX MNXR111472

52. rxn07683 (rxn07683_c0), EC 4.2.1.74
   3-Hydroxy-OPC6-CoA <=> H2O + trans-2-Enoyl-OPC6-CoA  (cytosol)
   Genes: CP102254_1_1140
   KEGG R07893; MetaNetX MNXR111476

53. rxn07687 (rxn07687_c0), EC 4.2.1.74
   3-Hydroxy-OPC4-CoA <=> H2O + trans-2-Enoyl-OPC4-CoA  (cytosol)
   Genes: CP102254_1_1140
   KEGG R07897; MetaNetX MNXR111480

54. 3-hydroxy-5-methylhex-4-enoyl-CoA hydro-lyase (rxn07882_c0), EC 4.2.1.17
   H2O + (2E)-5-Methylhexa-2,4-dienoyl-CoA <=> 3-Hydroxy-5-methylhex-4-enoyl-CoA  (cytosol)
   Genes: CP102254_1_1140
   KEGG R08093; MetaNetX MNXR111672

55. 3-hydroxy-5-methylhex-4-enoyl-CoA:NAD+ oxidoreductase (rxn07883_c0), EC 1.1.1.35
   NAD + 3-Hydroxy-5-methylhex-4-enoyl-CoA <=> H+ + NADH + 5-Methyl-3-oxo-4-hexenoyl-CoA  (cytosol)
   Genes: CP102254_1_2106
   KEGG R08094; MetaNetX MNXR111673

56. 3-hydroxyacyl-CoA dehydratase (3-hydroxyoctadecanoyl-CoA) (rxn08413_c0), EC 4.2.1.17
   (S)-3-Hydroxyoctadecanoyl-CoA <=> H2O + (2E)-Octadecenoyl-CoA  (cytosol)
   Genes: CP102254_1_1140

57. 3-hydroxyacyl-CoA dehydrogenase (3-oxooctadecanoyl-CoA) (rxn08700_c0), EC 1.1.1.35
   NAD + (S)-3-Hydroxyoctadecanoyl-CoA => H+ + NADH + 3-Oxostearoyl-CoA  (cytosol)
   Genes: CP102254_1_2106

58. 3-ketoacyl-CoA thiolase (rxn08767_c0), EC 2.3.1.16, 2.3.1.9
   CoA + 3-Oxostearoyl-CoA => H+ + Acetyl-CoA + Palmitoyl-CoA  (cytosol)
   Genes: CP102254_1_2108

59. Enoyl-CoA hydratase (rxn11152_c0), EC 4.2.1.17
   H2O + H+ + Methacrylyl-CoA <=> 3-Hydroxyisobutyryl-CoA  (cytosol)
   Genes: CP102254_1_1140

60. 3-Hydroxy-2-methylpropanoate:NAD+ oxidoreductase (rxn15510_c0), EC 1.1.1.35
   NAD + (2R)-3-hydroxy-2-methylpropanoate <=> H+ + NADH + (2S)-2-methyl-3-oxopropanoate  (cytosol)
   Genes: CP102254_1_2106

Genes: CP102254_1_2108, CP102254_1_2106, CP102254_1_1140